Pelethenecus_faecipullorum_corn_gapFilled_adapted (ParkinsonLab/Chicken_microbiome): L-phenylalanine degradation VI (Stickland reaction)
Organism: an organism or community that the file does not name
3 reactions and 1 gene.

reaction | equation | compartment | EC | gene rule | PMID
rxn00483_c0: L-Tryptophan:2-oxoglutarate aminotransferase | 2-Oxoglutarate + L-Tryptophan <-> L-Glutamate + Indolepyruvate | cytosol | 2.6.1.1, 2.6.1.57, 2.6.1.27 | k141_37_1550_2665 | -
rxn00493_c0: L-Phenylalanine:2-oxoglutarate aminotransferase | 2-Oxoglutarate + L-Phenylalanine <-> L-Glutamate + Phenylpyruvate | cytosol | 2.6.1.1, 2.6.1.57, 2.6.1.27 | k141_37_1550_2665 | -
rxn01947_c0: 5-Hydroxy-L-tryptophan:2-oxoglutarate aminotransferase | 2-Oxoglutarate + 5-Hydroxy-L-tryptophan <-> L-Glutamate + 5-Hydroxyindolepyruvate | cytosol | 2.6.1.1, 2.6.1.57, 2.6.1.27 | k141_37_1550_2665 | -